A KEGG organism pathway
Organism: Escherichia coli BL21-Gold(DE3)pLysS AG (Prokaryotes > Bacteria > Enterobacteria > Escherichia) (part 7 of 10)
Projected from a reference pathway through KEGG orthologs, so not all of it need apply to this organism.

Further reactions
Propanoyl-CoA <=> Propanoyl phosphate. Propanoyl-CoA + Orthophosphate <=> Propanoyl phosphate + CoA (R00921, EC 2.3.1.8). Catalysed by phosphate acetyltransferase: ECBD_1362.
Propanoyl-CoA <=> (S)-Methylmalonyl-CoA. (S)-Methylmalonyl-CoA <=> Propanoyl-CoA + CO2 (R00923, EC 4.1.1.-). Catalysed by methylmalonyl-CoA decarboxylase: ECBD_0819.
Propanoyl-CoA <=> 2-Methylacetoacetyl-CoA. Propanoyl-CoA + Acetyl-CoA <=> CoA + 2-Methylacetoacetyl-CoA (R00927, EC 2.3.1.16). Catalysed by acetyl-CoA acyltransferase: ECBD_1318, ECBD_4180.
Propanoyl-CoA <=> Succinyl-CoA. Propanoyl-CoA + Succinate <=> Succinyl-CoA + Propanoate (R11773, EC 2.8.3.27). Catalysed by propionyl-CoA:succinyl-CoA transferase: ECBD_0818.
2,5-Dichloro-4-oxohex-2-enedioate <=> 2,5-Dichloro-carboxymethylenebut-2-en-4-olide. 2,5-Dichloro-carboxymethylenebut-2-en-4-olide + H2O <=> 2,5-Dichloro-4-oxohex-2-enedioate (R06835, EC 3.1.1.45). Catalysed by carboxymethylenebutenolidase: ECBD_0738, ECBD_4199.
Fumarate <=> L-Aspartate. L-Aspartate <=> Fumarate + Ammonia (R00490, EC 4.3.1.1). Catalysed by aspartate ammonia-lyase: ECBD_3892.
L-Glutamate <=> L-Glutamine. L-Glutamine + H2O <=> L-Glutamate + Ammonia (R00256, EC 3.5.1.2, 6.3.5.5). Catalysed by glutaminase: ECBD_2118, ECBD_3171; carbamoyl-phosphate synthase large subunit: ECBD_3582; carbamoyl-phosphate synthase small subunit: ECBD_3583.
2-Oxoglutaramate <=> 2-Oxoglutarate. 2-Oxoglutaramate + H2O <=> 2-Oxoglutarate + Ammonia (R00269, EC 3.5.1.3). Catalysed by omega-amidase: ECBD_3403.
L-Glutamate <=> D-Glutamate (R00260, EC 5.1.1.3). Catalysed by glutamate racemase: ECBD_4057.
2-Oxoglutarate <=> L-Glutamate. 2 L-Glutamate + NADP+ <=> L-Glutamine + 2-Oxoglutarate + NADPH + H+ (R00114, EC 1.4.1.13). Catalysed by glutamate synthase (NADPH) large chain: ECBD_0530; glutamate synthase (NADPH) small chain: ECBD_0529.
L-Glutamate <=> (S)-1-Pyrroline-5-carboxylate. (S)-1-Pyrroline-5-carboxylate + NAD+ + 2 H2O <=> L-Glutamate + NADH + H+ (R00707, EC 1.2.1.88). Catalysed by RHH-type transcriptional regulator, proline utilization regulon repressor / proline dehydrogenase / delta 1-pyrroline-5-carboxylate dehydrogenase: ECBD_2580.
Glyoxylate <=> 2-Hydroxy-3-oxopropanoate. 2 Glyoxylate <=> 2-Hydroxy-3-oxopropanoate + CO2 (R00013, EC 4.1.1.47). Catalysed by tartronate-semialdehyde synthase: ECBD_3150.
2-Hydroxy-3-oxopropanoate <=> 2-Dehydro-3-deoxy-D-glucarate. 2-Hydroxy-3-oxopropanoate + Pyruvate <=> 2-Dehydro-3-deoxy-D-glucarate (R03277, EC 4.1.2.20). Catalysed by 2-dehydro-3-deoxyglucarate aldolase: ECBD_0616.
Glyoxylate <=> Glycolate. Glycolate + NADP+ <=> Glyoxylate + NADPH + H+ (R00465, EC 1.1.1.79). Catalysed by glyoxylate/hydroxypyruvate/2-ketogluconate reductase: ECBD_0184; glyoxylate/hydroxypyruvate reductase: ECBD_2566.
(4R)-4-Hydroxy-2-oxoglutarate <=> L-erythro-4-Hydroxyglutamate. L-erythro-4-Hydroxyglutamate + 2-Oxoglutarate <=> (4R)-4-Hydroxy-2-oxoglutarate + L-Glutamate (R05052, EC 2.6.1.1). Catalysed by aspartate aminotransferase: ECBD_2667.
L-erythro-4-Hydroxyglutamate <=> L-1-Pyrroline-3-hydroxy-5-carboxylate. L-1-Pyrroline-3-hydroxy-5-carboxylate + NAD+ + 2 H2O <=> L-erythro-4-Hydroxyglutamate + NADH + H+ (R04444, EC 1.2.1.88). Catalysed by RHH-type transcriptional regulator, proline utilization regulon repressor / proline dehydrogenase / delta 1-pyrroline-5-carboxylate dehydrogenase: ECBD_2580.
L-erythro-4-Hydroxyglutamate <=> L-1-Pyrroline-3-hydroxy-5-carboxylate. L-1-Pyrroline-3-hydroxy-5-carboxylate + NADP+ + 2 H2O <=> L-erythro-4-Hydroxyglutamate + NADPH + H+ (R04445, EC 1.2.1.88). Catalysed by RHH-type transcriptional regulator, proline utilization regulon repressor / proline dehydrogenase / delta 1-pyrroline-5-carboxylate dehydrogenase: ECBD_2580.
L-erythro-4-Hydroxyglutamate <=> L-4-Hydroxyglutamate semialdehyde. L-erythro-4-Hydroxyglutamate + NADH + H+ <=> L-4-Hydroxyglutamate semialdehyde + NAD+ + H2O (R05051, EC 1.2.1.88). Catalysed by RHH-type transcriptional regulator, proline utilization regulon repressor / proline dehydrogenase / delta 1-pyrroline-5-carboxylate dehydrogenase: ECBD_2580.
Glyoxylate <=> Glycolate. Glycolate + Acceptor <=> Glyoxylate + Reduced acceptor (R00476, EC 1.1.99.14). Catalysed by glycolate dehydrogenase FAD-linked subunit: ECBD_0759; glycolate dehydrogenase FAD-binding subunit: ECBD_0760; glycolate dehydrogenase iron-sulfur subunit: ECBD_0761.
Glycolaldehyde <=> Glycolate. Glycolaldehyde + NAD+ + H2O <=> Glycolate + NADH + H+ (R01333, EC 1.2.1.21). Catalysed by lactaldehyde dehydrogenase / glycolaldehyde dehydrogenase: ECBD_2225.
Pyridoxine <=> Pyridoxine phosphate. ATP + Pyridoxine <=> ADP + Pyridoxine phosphate (R01909, EC 2.7.1.35). Catalysed by pyridoxine kinase: ECBD_1263, ECBD_2007.
Hydroxypyruvate <=> 2-Hydroxy-3-oxopropanoate (R01394, EC 5.3.1.22). Catalysed by hydroxypyruvate isomerase: ECBD_3149.
Glycine <=> L-2-Amino-3-oxobutanoic acid. Acetyl-CoA + Glycine <=> CoA + L-2-Amino-3-oxobutanoic acid (R00371, EC 2.3.1.29). Catalysed by glycine C-acetyltransferase: ECBD_0108.
Glycine <=> L-Threonine. L-Threonine <=> Glycine + Acetaldehyde (R00751, EC 4.1.2.48). Catalysed by threonine aldolase: ECBD_2724.
L-Threonine <=> L-2-Amino-3-oxobutanoic acid. L-Threonine + NAD+ <=> L-2-Amino-3-oxobutanoic acid + NADH + H+ (R01465, EC 1.1.1.103). Catalysed by threonine 3-dehydrogenase: ECBD_0109.
Ammonia <=> Hydroxylamine. Ammonia + NAD+ + H2O <=> Hydroxylamine + NADH + H+ (R00143, EC 1.7.99.1). Catalysed by hydroxylamine reductase: ECBD_2721.
Ammonia <=> Carbamoyl phosphate. ATP + Ammonia + HCO3- <=> ADP + Carbamoyl phosphate + H2O (R00150, EC 2.7.2.2). Catalysed by carbamate kinase: ECBD_0863, ECBD_3137, ECBD_3334, ECBD_4205.
Carbamoyl phosphate + Oxamate <=> Oxalureate. Carbamoyl phosphate + Oxamate <=> Orthophosphate + Oxalureate (R02937, EC 2.1.3.5). Catalysed by oxamate carbamoyltransferase subunit AllF: ECBD_3140, ECBD_4203.
Pyruvate <=> (S)-Lactate. (S)-Lactate + 2 Ferricytochrome c <=> Pyruvate + 2 Ferrocytochrome c + 2 H+ (R00196, EC 1.1.2.3). Catalysed by L-lactate dehydrogenase (cytochrome): ECBD_0120.
Acetate <=> Acetyl adenylate. ATP + Acetate <=> Diphosphate + Acetyl adenylate (R00316, EC 6.2.1.1). Catalysed by acetyl-CoA synthetase: ECBD_3963.
Acetyl adenylate <=> Acetyl-CoA. Acetyl adenylate + CoA <=> AMP + Acetyl-CoA (R00236, EC 6.2.1.1). Catalysed by acetyl-CoA synthetase: ECBD_3963.
Acetaldehyde <=> Acetate. Acetaldehyde + NADP+ + H2O <=> Acetate + NADPH + H+ (R00711, EC 1.2.1.-). Catalysed by aldehyde dehydrogenase: ECBD_0142.
Methylphosphonate <=> alpha-D-Ribose 1-methylphosphonate 5-triphosphate. ATP + Methylphosphonate <=> alpha-D-Ribose 1-methylphosphonate 5-triphosphate + Adenine (R10185, EC 2.7.8.37). Catalysed by alpha-D-ribose 1-methylphosphonate 5-triphosphate synthase subunit PhnL: ECBD_3934; alpha-D-ribose 1-methylphosphonate 5-triphosphate synthase subunit PhnI: ECBD_3931; alpha-D-ribose 1-methylphosphonate 5-triphosphate synthase subunit PhnH: ECBD_3930; alpha-D-ribose 1-methylphosphonate 5-triphosphate synthase subunit PhnG: ECBD_3929.
alpha-D-Ribose 1-methylphosphonate 5-triphosphate <=> alpha-D-Ribose 1-methylphosphonate 5-phosphate. alpha-D-Ribose 1-methylphosphonate 5-triphosphate + H2O <=> alpha-D-Ribose 1-methylphosphonate 5-phosphate + Diphosphate (R10186, EC 3.6.1.63). Catalysed by alpha-D-ribose 1-methylphosphonate 5-triphosphate diphosphatase: ECBD_3935.
alpha-D-Ribose 1-methylphosphonate 5-phosphate <=> alpha-D-Ribose 1,2-cyclic phosphate 5-phosphate. alpha-D-Ribose 1-methylphosphonate 5-phosphate + S-Adenosyl-L-methionine + Reduced acceptor <=> alpha-D-Ribose 1,2-cyclic phosphate 5-phosphate + Methane + L-Methionine + 5'-Deoxyadenosine + Acceptor (R10204, EC 4.7.1.1). Catalysed by alpha-D-ribose 1-methylphosphonate 5-phosphate C-P lyase: ECBD_3932.
alpha-D-Ribose 1,2-cyclic phosphate 5-phosphate <=> D-Ribose 1,5-bisphosphate. alpha-D-Ribose 1,2-cyclic phosphate 5-phosphate + H2O <=> D-Ribose 1,5-bisphosphate (R10205, EC 3.1.4.55). Catalysed by phosphoribosyl 1,2-cyclic phosphate phosphodiesterase: ECBD_3938.
D-Ribose 1,5-bisphosphate <=> 5-Phospho-alpha-D-ribose 1-diphosphate. D-Ribose 1,5-bisphosphate + ATP <=> 5-Phospho-alpha-D-ribose 1-diphosphate + ADP (R06836, EC 2.7.4.23). Catalysed by ribose 1,5-bisphosphokinase: ECBD_3936.
(S)-Lactate <=> Lactoyl-CoA. Lactoyl-CoA + Propanoate <=> (S)-Lactate + Propanoyl-CoA (R01449, EC 2.8.3.1). Catalysed by propionate CoA-transferase: ECBD_3828.
(R)-Lactate <=> Methylglyoxal. (R)-Lactate <=> Methylglyoxal + H2O (R09796, EC 4.2.1.130). Catalysed by D-lactate dehydratase / protein deglycase: ECBD_1680.
Methylglyoxal <=> Pyruvate. Methylglyoxal + NAD+ + H2O <=> Pyruvate + NADH + H+ (R00203, EC 1.2.1.22). Catalysed by lactaldehyde dehydrogenase / glycolaldehyde dehydrogenase: ECBD_2225.
Acetyl phosphate <=> Acetate. Acetyl phosphate + H2O <=> Acetate + Orthophosphate (R00317, EC 3.6.1.7). Catalysed by acylphosphatase: ECBD_2626.
Pyruvate <=> Acetyl-CoA. Acetyl-CoA + Formate <=> CoA + Pyruvate (R00212, EC 2.3.1.54). Catalysed by formate C-acetyltransferase: ECBD_0626, ECBD_2692.
Pyruvate <=> (R)-Lactate. (R)-Lactate + NAD+ <=> Pyruvate + NADH + H+ (R00704, EC 1.1.1.28). Catalysed by D-lactate dehydrogenase (quinone): ECBD_1525; D-lactate dehydrogenase: ECBD_2243.
Pyruvate <=> L-Cysteine. L-Cysteine + H2O <=> Hydrogen sulfide + Pyruvate + Ammonia (R00782, EC 4.4.1.13). Catalysed by cysteine-S-conjugate beta-lyase: ECBD_0732; cysteine-S-conjugate beta-lyase: ECBD_2023.
L-Cystine <=> Thiocysteine. L-Cystine + H2O <=> Pyruvate + Ammonia + Thiocysteine (R02408, EC 4.4.1.13). Catalysed by cysteine-S-conjugate beta-lyase: ECBD_0732; cysteine-S-conjugate beta-lyase: ECBD_2023.
L-Cysteate <=> 3-Sulfopyruvate. L-Cysteate + 2-Oxoglutarate <=> 3-Sulfopyruvate + L-Glutamate (R02433, EC 2.6.1.1). Catalysed by aspartate aminotransferase: ECBD_2667.
D-Alanine <=> D-Alanyl-D-alanine. ATP + 2 D-Alanine <=> ADP + Orthophosphate + D-Alanyl-D-alanine (R01150, EC 6.3.2.4). Catalysed by D-alanine-D-alanine ligase: ECBD_3283, ECBD_3525.
Pyruvate <=> Mercaptopyruvate. Mercaptopyruvate + Thioredoxin <=> Hydrogen sulfide + Pyruvate + Thioredoxin disulfide (R03105, EC 2.8.1.2). Catalysed by thiosulfate/3-mercaptopyruvate sulfurtransferase: ECBD_1165.
L-Cysteine <=> D-Cysteine (R00903, EC 5.1.1.10). Catalysed by amino-acid racemase: ECBD_0884.
D-Cysteine <=> Pyruvate. D-Cysteine + H2O <=> Hydrogen sulfide + Ammonia + Pyruvate (R01874, EC 4.4.1.15). Catalysed by D-cysteine desulfhydrase: ECBD_1723.
Pyruvate <=> Acetate. Pyruvate + Ubiquinone + H2O <=> Acetate + Ubiquinol + CO2 (R03145, EC 1.2.5.1). Catalysed by pyruvate dehydrogenase (quinone): ECBD_2723.
3-Sulfinylpyruvate <=> 3-Sulfino-L-alanine. 3-Sulfino-L-alanine + 2-Oxoglutarate <=> 3-Sulfinylpyruvate + L-Glutamate (R02619, EC 2.6.1.1). Catalysed by aspartate aminotransferase: ECBD_2667.
L-Cysteine + [Enzyme]-cysteine <=> [Enzyme]-S-sulfanylcysteine. [Enzyme]-cysteine + L-Cysteine <=> [Enzyme]-S-sulfanylcysteine + L-Alanine (R07460, EC 2.8.1.7). Catalysed by cysteine desulfurase: ECBD_1154.
3-Sulfino-L-alanine <=> Hypotaurine. 3-Sulfino-L-alanine <=> Hypotaurine + CO2 (R02466, EC 4.1.1.15). Catalysed by glutamate decarboxylase: ECBD_0222, ECBD_2146.
Taurine <=> L-Cysteate. L-Cysteate <=> Taurine + CO2 (R01682, EC 4.1.1.15). Catalysed by glutamate decarboxylase: ECBD_0222, ECBD_2146.
Pyruvate <=> (R)-Lactate. (R)-Lactate + Quinone <=> Pyruvate + Hydroquinone (R11591, EC 1.1.5.12). Catalysed by D-lactate dehydrogenase (quinone): ECBD_1525.
Mercaptopyruvate <=> L-Cysteine. L-Cysteine + 2-Oxoglutarate <=> Mercaptopyruvate + Glutamate (R00896, EC 2.6.1.1). Catalysed by aspartate aminotransferase: ECBD_2667.
Methylglyoxal <=> Hydroxyacetone. Methylglyoxal + NADPH + H+ <=> Hydroxyacetone + NADP+ (R02528, EC 1.1.1.-). Catalysed by NADP-dependent alcohol dehydrogenase: ECBD_0729.
Methylglyoxal <=> Hydroxyacetone. Methylglyoxal + NADH + H+ <=> Hydroxyacetone + NAD+ (R10718, EC 1.1.1.-). Catalysed by methylglyoxal reductase: ECBD_1873.
Phosphoenolpyruvate <=> Pyruvate. Nucleoside triphosphate + Pyruvate <=> NDP + Phosphoenolpyruvate (R02320, EC 2.7.1.40). Catalysed by pyruvate kinase: ECBD_1784, ECBD_1969.
Oxaloacetate <=> L-Aspartate. L-Aspartate + H2O + Oxygen <=> Oxaloacetate + Ammonia + Hydrogen peroxide (R00357, EC 1.4.3.16). Catalysed by L-aspartate oxidase: ECBD_1106.
2-Oxoglutarate <=> Succinyl-CoA. 2-Oxoglutarate + CoA + NAD+ <=> Succinyl-CoA + CO2 + NADH + H+ (R08549, EC 1.2.1.105). Catalysed by 2-oxoglutarate dehydrogenase E1 component: ECBD_2935; dihydrolipoyl dehydrogenase: ECBD_3503; 2-oxoglutarate dehydrogenase E2 component (dihydrolipoamide succinyltransferase): ECBD_2934.
D-Glutamate <=> D-Glutamine. D-Glutamine + H2O <=> D-Glutamate + Ammonia (R01579, EC 3.5.1.2). Catalysed by glutaminase: ECBD_2118, ECBD_3171.
L-Glutamine <=> D-Glutamine (R00579, EC 5.1.1.10). Catalysed by amino-acid racemase: ECBD_0884.
Succinate semialdehyde <=> 2,4-Dihydroxyhept-2-enedioate. Succinate semialdehyde + Pyruvate <=> 2,4-Dihydroxyhept-2-enedioate (R01647, EC 4.1.2.52). Catalysed by 4-hydroxy-2-oxoheptanedioate aldolase: ECBD_3671.
4-Hydroxybutanoic acid <=> Succinate semialdehyde. 4-Hydroxybutanoic acid + NAD+ <=> Succinate semialdehyde + NADH + H+ (R01644, EC 1.1.1.61). Catalysed by 4-hydroxybutyrate dehydrogenase / sulfolactaldehyde 3-reductase: ECBD_4145.
2-Hydroxy-2,4-pentadienoate <=> 2-Hydroxy-6-oxonona-2,4-diene-1,9-dioate. 2-Hydroxy-2,4-pentadienoate + Succinate <=> 2-Hydroxy-6-oxonona-2,4-diene-1,9-dioate + H2O (R02603, EC 3.7.1.14). Catalysed by 2-hydroxy-6-oxonona-2,4-dienedioate hydrolase: ECBD_3308.
2-Methylprop-2-enoyl-CoA <=> (S)-3-Hydroxyisobutyryl-CoA. 2-Methylprop-2-enoyl-CoA + H2O <=> (S)-3-Hydroxyisobutyryl-CoA (R04224, EC 4.2.1.17). Catalysed by 3-hydroxyacyl-CoA dehydrogenase / enoyl-CoA hydratase / 3-hydroxybutyryl-CoA epimerase: ECBD_1319; 3-hydroxyacyl-CoA dehydrogenase / enoyl-CoA hydratase / 3-hydroxybutyryl-CoA epimerase / enoyl-CoA isomerase: ECBD_4179.
(S)-Methylmalonate semialdehyde <=> L-3-Aminoisobutanoate. L-3-Aminoisobutanoate + 2-Oxoglutarate <=> (S)-Methylmalonate semialdehyde + L-Glutamate (R04188, EC 2.6.1.22). Catalysed by 4-aminobutyrate aminotransferase / (S)-3-amino-2-methylpropionate transaminase / 5-aminovalerate transaminase: ECBD_1057.
(9Z,12Z,15Z)-Octadecatrienoic acid <=> Phosphatidylcholine. Phosphatidylcholine + H2O <=> 1-Acyl-sn-glycero-3-phosphocholine + (9Z,12Z,15Z)-Octadecatrienoic acid (R07859, EC 3.1.1.4). Catalysed by phospholipase A1/A2: ECBD_4217.
(9Z,12Z,15Z)-Octadecatrienoic acid <=> Phosphatidylcholine. Phosphatidylcholine + H2O <=> 2-Acyl-sn-glycero-3-phosphocholine + (9Z,12Z,15Z)-Octadecatrienoic acid (R07860, EC 3.1.1.32). Catalysed by phospholipase A1/A2: ECBD_4217.
D-Phenylalanine <=> Phenylpyruvate. D-Phenylalanine + H2O + Quinone <=> Phenylpyruvate + Ammonia + Hydroquinone (R01374, EC 1.4.5.1). Catalysed by D-amino-acid dehydrogenase: ECBD_2433.
Phenylacetic acid <=> Phenylacetaldehyde. Phenylacetaldehyde + NAD+ + H2O <=> Phenylacetic acid + NADH + H+ (R02536, EC 1.2.1.39). Catalysed by phenylacetaldehyde dehydrogenase: ECBD_2238.
L-Phenylalanine <=> N-Acetyl-L-phenylalanine. Acetyl-CoA + L-Phenylalanine <=> CoA + N-Acetyl-L-phenylalanine (R00693, EC 2.3.1.53). Catalysed by L-phenylalanine/L-methionine N-acetyltransferase: ECBD_0301.
L-Phenylalanine <=> 2-Phenylacetamide. L-Phenylalanine + Oxygen <=> 2-Phenylacetamide + CO2 (R00698, EC 1.11.1.21). Catalysed by catalase-peroxidase: ECBD_4081.
4-Hydroxyphenylacetaldehyde <=> 4-Hydroxyphenylacetate. 4-Hydroxyphenylacetaldehyde + NAD+ + H2O <=> 4-Hydroxyphenylacetate + NADH + H+ (R02695, EC 1.2.1.39). Catalysed by phenylacetaldehyde dehydrogenase: ECBD_2238.
4-Hydroxyphenylacetate <=> 3,4-Dihydroxyphenylacetate. 4-Hydroxyphenylacetate + Oxygen + NADH + H+ <=> 3,4-Dihydroxyphenylacetate + NAD+ + H2O (R02698, EC 1.14.14.9). Catalysed by 4-hydroxyphenylacetate 3-monooxygenase: ECBD_3674; flavin reductase (NADH): ECBD_3675.
Mandelonitrile <=> Prunasin. Prunasin + H2O <=> Mandelonitrile + D-Glucose (R02558, EC 3.2.1.21). Catalysed by beta-glucosidase: ECBD_1526.
Prunasin <=> Amygdalin. Prunasin + D-Glucose <=> Amygdalin + H2O (R02985, EC 3.2.1.21). Catalysed by beta-glucosidase: ECBD_1526.
Quercetin <=> Isoquercitrin. Isoquercitrin + H2O <=> Quercetin + beta-D-Glucose (R13065, EC 3.2.1.21). Catalysed by beta-glucosidase: ECBD_1526.
4-Coumaryl alcohol <=> p-Hydroxyphenyl lignin (R04007, EC 1.11.1.21). Catalysed by catalase-peroxidase: ECBD_4081.
Coniferyl alcohol <=> Guaiacyl lignin (R02596, EC 1.11.1.21). Catalysed by catalase-peroxidase: ECBD_4081.
Sinapyl alcohol <=> Syringyl lignin (R03919, EC 1.11.1.21). Catalysed by catalase-peroxidase: ECBD_4081.
Itaconate <=> Itaconyl-CoA. ATP + Itaconate + CoA <=> ADP + Orthophosphate + Itaconyl-CoA (R02404, EC 6.2.1.5). Catalysed by succinyl-CoA synthetase alpha subunit: ECBD_2932; succinyl-CoA synthetase beta subunit: ECBD_2933.
Glycerone phosphate <=> Methylglyoxal. Glycerone phosphate <=> Methylglyoxal + Orthophosphate (R01016, EC 4.2.3.3). Catalysed by methylglyoxal synthase: ECBD_2631.
D-Ribulose 5-phosphate <=> D-Ribulose. ATP + D-Ribulose <=> ADP + D-Ribulose 5-phosphate (R01526, EC 2.7.1.16, 2.7.1.47). Catalysed by L-ribulokinase: ECBD_3554; D-ribulokinase: ECBD_0924.
GTP <=> GMP. GTP + H2O <=> GMP + Diphosphate (R00426, EC 3.6.1.9). Catalysed by nucleoside triphosphate diphosphatase: ECBD_0948.
GTP <=> Guanosine 3'-diphosphate 5'-triphosphate. ATP + GTP <=> AMP + Guanosine 3'-diphosphate 5'-triphosphate (R00429, EC 2.7.6.5). Catalysed by GTP pyrophosphokinase: ECBD_0945; GTP diphosphokinase / guanosine-3',5'-bis(diphosphate) 3'-diphosphatase: ECBD_0075.
Guanosine 3'-diphosphate 5'-triphosphate <=> Guanosine 3',5'-bis(diphosphate). Guanosine 3'-diphosphate 5'-triphosphate + H2O <=> Guanosine 3',5'-bis(diphosphate) + Orthophosphate (R03409, EC 3.6.1.11, 3.6.1.40). Catalysed by exopolyphosphatase / guanosine-5'-triphosphate,3'-diphosphate pyrophosphatase: ECBD_1186, ECBD_4261.
Guanosine 3',5'-bis(diphosphate) <=> GDP. Guanosine 3',5'-bis(diphosphate) + H2O <=> GDP + Diphosphate (R00336, EC 3.1.7.2). Catalysed by GTP diphosphokinase / guanosine-3',5'-bis(diphosphate) 3'-diphosphatase: ECBD_0075.
GDP <=> GTP. GTP + Pyruvate <=> GDP + Phosphoenolpyruvate (R00430, EC 2.7.1.40). Catalysed by pyruvate kinase: ECBD_1784, ECBD_1969.
GTP <=> 3',5'-Cyclic GMP. GTP <=> 3',5'-Cyclic GMP + Diphosphate (R00434, EC 4.6.1.1). Catalysed by adenylate cyclase, class 1: ECBD_4236.
GMP <=> Guanosine. ATP + Guanosine <=> ADP + GMP (R01228, EC 2.7.1.73). Catalysed by inosine kinase: ECBD_3179.
Guanine <=> GMP. GMP + Diphosphate <=> Guanine + 5-Phospho-alpha-D-ribose 1-diphosphate (R01229, EC 2.4.2.22, 2.4.2.8). Catalysed by hypoxanthine phosphoribosyltransferase: ECBD_3494; xanthine phosphoribosyltransferase: ECBD_3383.
Xanthine <=> Xanthosine 5'-phosphate. Xanthosine 5'-phosphate + Diphosphate <=> Xanthine + 5-Phospho-alpha-D-ribose 1-diphosphate (R02142, EC 2.4.2.22, 2.4.2.8). Catalysed by hypoxanthine phosphoribosyltransferase: ECBD_3494; xanthine phosphoribosyltransferase: ECBD_3383.
Xanthosine 5'-phosphate <=> Xanthosine. Xanthosine 5'-phosphate + H2O <=> Xanthosine + Orthophosphate (R02719, EC 3.1.3.5). Catalysed by 5'-nucleotidase: ECBD_2987; 5'/3'-nucleotidase: ECBD_0980; 5'-nucleotidase / UDP-sugar diphosphatase: ECBD_3176.
Xanthosine <=> Xanthine. Xanthosine + Orthophosphate <=> Xanthine + alpha-D-Ribose 1-phosphate (R02297, EC 2.4.2.1). Catalysed by purine-nucleoside phosphorylase: ECBD_3636; purine/pyrimidine-nucleoside phosphorylase: ECBD_3273.
dGTP <=> dGMP. dGTP + H2O <=> dGMP + Diphosphate (R01855, EC 3.6.1.-). Catalysed by XTP/dITP diphosphohydrolase: ECBD_0786.
dGTP <=> Deoxyguanosine. dGTP + H2O <=> Deoxyguanosine + Triphosphate (R01856, EC 3.1.5.1). Catalysed by dGTPase: ECBD_3458.
Deoxyguanosine <=> dGMP. dGMP + H2O <=> Deoxyguanosine + Orthophosphate (R01968, EC 3.1.3.5, 3.1.3.89). Catalysed by 5'-nucleotidase: ECBD_2987; 5'/3'-nucleotidase: ECBD_0980; 5'-deoxynucleotidase: ECBD_1368; 5'-nucleotidase / UDP-sugar diphosphatase: ECBD_3176.
Deoxyguanosine <=> Guanine. Deoxyguanosine + Orthophosphate <=> Guanine + 2-Deoxy-D-ribose 1-phosphate (R01969, EC 2.4.2.1). Catalysed by purine-nucleoside phosphorylase: ECBD_3636.
GTP <=> dGTP. GTP + Formate <=> dGTP + CO2 + H2O (R11633, EC 1.1.98.6). Catalysed by ribonucleoside-triphosphate reductase (formate): ECBD_3796.
Dihydrofolate <=> Folate. Dihydrofolate + NAD+ <=> Folate + NADH + H+ (R02235, EC 1.5.1.3). Catalysed by dihydrofolate reductase: ECBD_3567.
Folate <=> Tetrahydrofolate. Tetrahydrofolate + 2 NAD+ <=> Folate + 2 NADH + 2 H+ (R00937, EC 1.5.1.3). Catalysed by dihydrofolate reductase: ECBD_3567.
Tetrahydrofolate <=> 10-Formyltetrahydrofolate. 10-Formyltetrahydrofolate + H2O <=> Formate + Tetrahydrofolate (R00944, EC 3.5.1.10). Catalysed by formyltetrahydrofolate deformylase: ECBD_2390.
Folinic acid <=> 5,10-Methenyltetrahydrofolate. ATP + Folinic acid + H+ <=> ADP + Orthophosphate + 5,10-Methenyltetrahydrofolate (R02301, EC 6.3.3.2). Catalysed by 5-formyltetrahydrofolate cyclo-ligase: ECBD_0826.
Tetrahydrofolate <=> 10-Formyltetrahydrofolate. L-Methionyl-tRNA + 10-Formyltetrahydrofolate <=> Tetrahydrofolate + N-Formylmethionyl-tRNA (R03940, EC 2.1.2.9). Catalysed by methionyl-tRNA formyltransferase: ECBD_0464.
Tetrahydrofolate <=> 5,10-Methenyltetrahydrofolate. 5'-Phosphoribosylglycinamide + 5,10-Methenyltetrahydrofolate + H2O <=> 5'-Phosphoribosyl-N-formylglycinamide + Tetrahydrofolate (R04326, EC 2.1.2.2). Catalysed by phosphoribosylglycinamide formyltransferase 1: ECBD_1188.
Folate <=> Tetrahydrofolate. Tetrahydrofolate + 2 NADP+ <=> Folate + 2 NADPH + 2 H+ (R00940, EC 1.5.1.3). Catalysed by dihydrofolate reductase: ECBD_3567.
Dihydrofolate <=> Folate. Dihydrofolate + NADP+ <=> Folate + NADPH + H+ (R02236, EC 1.5.1.3). Catalysed by dihydrofolate reductase: ECBD_3567.
Hydrogen sulfide <=> Thiosulfate. Thiosulfate + Menaquinol <=> Sulfite + Hydrogen sulfide + Menaquinone (R10149, EC 1.8.5.5). Catalysed by thiosulfate reductase cytochrome b subunit: ECBD_1975.
Thiosulfate <=> Sulfite. Thiosulfate + Cyanide ion <=> Sulfite + Thiocyanate (R01931, EC 2.8.1.1). Catalysed by thiosulfate/3-mercaptopyruvate sulfurtransferase: ECBD_1165; thiosulfate sulfurtransferase: ECBD_0317; thiosulfate sulfurtransferase: ECBD_2309.
P1,P4-Bis(5'-adenosyl)tetraphosphate <=> ADP. P1,P4-Bis(5'-adenosyl)tetraphosphate + H2O <=> 2 ADP (R00125, EC 3.6.1.41). Catalysed by bis(5'-nucleosyl)-tetraphosphatase (symmetrical): ECBD_3566.
AMP <=> Adenine. AMP + H2O <=> Adenine + D-Ribose 5-phosphate (R00182, EC 3.2.2.4). Catalysed by AMP nucleosidase: ECBD_1664; pyrimidine/purine-5'-nucleotide nucleosidase: ECBD_0934.
Adenosine <=> Adenine. Adenosine + Orthophosphate <=> Adenine + alpha-D-Ribose 1-phosphate (R01561, EC 2.4.2.1). Catalysed by purine-nucleoside phosphorylase: ECBD_3636; purine-nucleoside/S-methyl-5'-thioadenosine phosphorylase / adenosine deaminase: ECBD_1091; purine/pyrimidine-nucleoside phosphorylase: ECBD_3273.
AMP <=> Adenine. AMP + Diphosphate <=> Adenine + 5-Phospho-alpha-D-ribose 1-diphosphate (R00190, EC 2.4.2.7). Catalysed by adenine phosphoribosyltransferase: ECBD_3187.
ATP <=> AMP. ATP + H2O <=> AMP + Diphosphate (R00087, EC 3.6.1.9). Catalysed by nucleoside triphosphate diphosphatase: ECBD_0948.
ATP <=> 3',5'-Cyclic AMP. ATP <=> 3',5'-Cyclic AMP + Diphosphate (R00089, EC 4.6.1.1). Catalysed by adenylate cyclase, class 1: ECBD_4236.
3',5'-Cyclic AMP <=> AMP. 3',5'-Cyclic AMP + H2O <=> AMP (R00191, EC 3.1.4.53). Catalysed by 3',5'-cyclic-AMP phosphodiesterase: ECBD_0707.
dATP <=> dADP. dATP + Pyruvate <=> dADP + Phosphoenolpyruvate (R01138, EC 2.7.1.40). Catalysed by pyruvate kinase: ECBD_1784, ECBD_1969.
dADP <=> dAMP. ATP + dAMP <=> ADP + dADP (R01547, EC 2.7.4.3). Catalysed by adenylate kinase: ECBD_3182.
dAMP <=> Deoxyadenosine. dAMP + H2O <=> Deoxyadenosine + Orthophosphate (R02088, EC 3.1.3.5, 3.1.3.89). Catalysed by 5'-nucleotidase: ECBD_2987; 5'/3'-nucleotidase: ECBD_0980; 5'-deoxynucleotidase: ECBD_1368; 5'-nucleotidase / UDP-sugar diphosphatase: ECBD_3176.
Deoxyadenosine <=> Deoxyinosine. Deoxyadenosine + H2O <=> Deoxyinosine + Ammonia (R02556, EC 3.5.4.4). Catalysed by adenosine deaminase: ECBD_2022.
Deoxyadenosine <=> Adenine. Deoxyadenosine + Orthophosphate <=> Adenine + 2-Deoxy-D-ribose 1-phosphate (R02557, EC 2.4.2.1). Catalysed by purine-nucleoside phosphorylase: ECBD_3636.
ATP <=> dATP. ATP + Formate <=> dATP + CO2 + H2O (R11634, EC 1.1.98.6). Catalysed by ribonucleoside-triphosphate reductase (formate): ECBD_3796.
Methanesulfonic acid <=> Sulfite. Methanesulfonic acid + Reduced FMN + Oxygen <=> FMN + Sulfite + H2O + Formaldehyde (R10206, EC 1.14.14.34, 1.14.14.5). Catalysed by FMN reductase: ECBD_2658; alkanesulfonate monooxygenase: ECBD_2660.
Dimethyl sulfide <=> Dimethyl sulfoxide. Dimethyl sulfide + Menaquinone + H2O <=> Dimethyl sulfoxide + Menaquinol (R09501, EC 1.8.5.3). Catalysed by anaerobic dimethyl sulfoxide reductase subunit A: ECBD_2701; anaerobic dimethyl sulfoxide reductase subunit B: ECBD_2700; anaerobic dimethyl sulfoxide reductase subunit C: ECBD_2699.
L-Methionine <=> L-Methionine S-oxide. L-Methionine + Thioredoxin disulfide + H2O <=> L-Methionine S-oxide + Thioredoxin (R02025, EC 1.8.4.14). Catalysed by L-methionine (R)-S-oxide reductase: ECBD_1808.
Cob(I)yrinate a,c diamide <=> Adenosyl cobyrinate a,c diamide. Cob(I)yrinate a,c diamide + ATP <=> Adenosyl cobyrinate a,c diamide + Triphosphate (R05220, EC 2.5.1.17). Catalysed by cob(I)alamin adenosyltransferase: ECBD_2352.
1-(5'-Phosphoribosyl)-5-amino-4-imidazolecarboxamide <=> 5-Amino-4-imidazolecarboxyamide. 1-(5'-Phosphoribosyl)-5-amino-4-imidazolecarboxamide + Diphosphate <=> 5-Amino-4-imidazolecarboxyamide + 5-Phospho-alpha-D-ribose 1-diphosphate (R04378, EC 2.4.2.7). Catalysed by adenine phosphoribosyltransferase: ECBD_3187.
IMP <=> Inosine. ATP + Inosine <=> ADP + IMP (R01131, EC 2.7.1.73). Catalysed by inosine kinase: ECBD_3179.
Hypoxanthine <=> Adenine. Adenine + H2O <=> Hypoxanthine + Ammonia (R01244, EC 3.5.4.2). Catalysed by adenine deaminase: ECBD_0038.
Hypoxanthine <=> Deoxyinosine. Deoxyinosine + Orthophosphate <=> Hypoxanthine + 2-Deoxy-D-ribose 1-phosphate (R02748, EC 2.4.2.1). Catalysed by purine-nucleoside phosphorylase: ECBD_3636.
IMP <=> Hypoxanthine. IMP + Diphosphate <=> Hypoxanthine + 5-Phospho-alpha-D-ribose 1-diphosphate (R01132, EC 2.4.2.8). Catalysed by hypoxanthine phosphoribosyltransferase: ECBD_3494.
IMP <=> GMP. IMP + Ammonia + NADP+ <=> GMP + NADPH + H+ (R01134, EC 1.7.1.7). Catalysed by GMP reductase: ECBD_3514.
Dimethylallyl diphosphate <=> tRNA containing 6-isopentenyladenosine. Dimethylallyl diphosphate + tRNA adenine <=> Diphosphate + tRNA containing 6-isopentenyladenosine (R01122, EC 2.5.1.75). Catalysed by tRNA dimethylallyltransferase: ECBD_3863.
3-Methyl-2-oxobutanoic acid <=> L-Valine. L-Valine + Pyruvate <=> 3-Methyl-2-oxobutanoic acid + L-Alanine (R01215, EC 2.6.1.66). Catalysed by valine--pyruvate aminotransferase: ECBD_0162; alanine-synthesizing transaminase: ECBD_1369.
2-Oxobutanoate <=> Propanoyl-CoA. 2-Oxobutanoate + CoA <=> Propanoyl-CoA + Formate (R06987, EC 2.3.1.54). Catalysed by formate C-acetyltransferase: ECBD_0626, ECBD_2692.
alpha-D-Glucose <=> D-Fructose (R00878, EC 5.3.1.5). Catalysed by xylose isomerase: ECBD_0169.

Name of this pathway: Metabolic pathways - Escherichia coli BL21-Gold(DE3)pLysS AG
KEGG pathway ebd01100
